# Aspartate Metabolism (PW396207)

Organism: Escherichia coli O157:H7 str. EC4115
Category: Metabolic
Propagated by homology from PW000787

## Summary
Aspartate is synthesized from and broken down to oxaloacetate, a TCA cycle intermediate, via a reversible transamination reaction with glutamate. This reaction is catalyzed by the aminotransferase AspC or TyrB. Aspartate is a component of proteins and is involved in many biosyntheses pathways like NAD biosynthesis and beta-alanine metabolism. Aspartate can also be synthesized from fumaric acid through an aspartate ammonia lyase. Aspartate also participates in the synthesis of L-asparagine through two different methods, either through aspartate ammonia ligase or asparagine synthetase B. Aspartate is also a precursor of fumaric acid. Again it has two possible ways of synthesizing it. First set of reactions follows an adenylo succinate synthetase that yields adenylsuccinic acid and then adenylosuccinate lyase in turns leads to fumaric acid. The second way is through argininosuccinate synthase that yields argininosuccinic acid and then argininosuccinate lyase in turns leads to fumaric acid.